Path2Models BMID000000140931: D-Glutamine and D-glutamate metabolism
Organism: Elusimicrobium minutum (strain Pei191)
6 reactions and 14 genes.
The model assigns no subsystems; reactions are grouped by the KEGG pathway of their KEGG reaction, so a group may be only a fragment of its pathway. Arrows are two-way because the pipeline did not curate directions.

- H(+) + ADP + phosphate + UDP-N-acetylmuramoyl-L-alanyl-D-glutamate(4-) ⇌ UDP-N-acetylmuramoyl-L-alaninate(3-) + ATP + D-glutamate in the intracellular. UDP-N-acetylmuramoyl-L-alanine:D-glutamate ligase(ADP-forming) (EC 6.3.2.9), encoded by Emin_1512 or MetaCyc_GHM0_1558_MONOMER. KEGG R02783.
- L-glutamate ⇌ D-glutamate in the intracellular. glutamate racemase (EC 5.1.1.3), encoded by Emin_0278 or MetaCyc_GHM0_289_MONOMER. KEGG R00260.
- H(+) + UDP-N-acetylmuramoyl-L-alaninate(3-) + ADP + phosphate ⇌ ATP + L-alanine zwitterion + UDP-N-acetyl-alpha-D-muramate in the intracellular. UDP-N-acetylmuramate:L-alanine ligase (ADP-forming) (EC 6.3.2.8), encoded by Emin_0037 or MetaCyc_GHM0_38_MONOMER. KEGG R03193.
- H2O + L-glutamine zwitterion ⇌ NH4(+) + L-glutamate in the intracellular. L-Glutamine amidohydrolase (EC 1.4.1.13, 1.4.7.1, 3.5.1.2, 3.5.1.38, 4.3.3.6, 6.3.5.4, 6.3.5.5), encoded by Emin_0770 or MetaCyc_GHM0_173_MONOMER or MetaCyc_GHM0_1066_MONOMER or MetaCyc_GHM0_1067_MONOMER. KEGG R00256.
- H2O + NADP(+) + L-glutamate ⇌ H(+) + NH4(+) + 2-oxoglutarate + NADPH in the intracellular. L-Glutamate:NADP+ oxidoreductase (deaminating) (EC 1.4.1.13, 1.4.1.2, 1.4.1.3, 1.4.1.4), encoded by Emin_0527 or Emin_0167 or Emin_0749 or MetaCyc_GHM0_173_MONOMER or MetaCyc_GHM0_550_MONOMER. KEGG R00248.
- H2O + NAD(+) + L-glutamate ⇌ H(+) + NADH(2-) + NH4(+) + 2-oxoglutarate in the intracellular. L-glutamate:NAD+ oxidoreductase (deaminating) (EC 1.4.1.2, 1.4.1.3, 1.4.1.4), encoded by Emin_0527 or Emin_0167 or Emin_0749. KEGG R00243.

Genes: Emin_0527, Emin_0167, Emin_0749, MetaCyc_GHM0_173_MONOMER, MetaCyc_GHM0_550_MONOMER, Emin_0037, MetaCyc_GHM0_38_MONOMER, Emin_1512, MetaCyc_GHM0_1558_MONOMER, Emin_0278, MetaCyc_GHM0_289_MONOMER, Emin_0770, MetaCyc_GHM0_1066_MONOMER, MetaCyc_GHM0_1067_MONOMER